AGORA2 Streptococcus agalactiae GB00535: Nucleotide salvage pathway
Organism: Streptococcus agalactiae GB00535
4 reactions and 8 genes.

- Adenine + 5-Phospho-alpha-D-ribose 1-diphosphate → AMP + Diphosphate in the cytosol. Adenine Phosphoribosyltransferase (EC 2.4.2.7, 2.4.2.8), encoded by SAG0325_RS115410 or WP_000365344.1.
- Guanine + 5-Phospho-alpha-D-ribose 1-diphosphate → GMP + Diphosphate in the cytosol. Guanine Phosphoribosyltransferase (EC 2.4.2.22, 2.4.2.7, 2.4.2.8), encoded by hpt [WP_000892188.1] or SAG0325_RS115060.
- Hypoxanthine + 5-Phospho-alpha-D-ribose 1-diphosphate → IMP + Diphosphate in the cytosol. Hypoxanthine Phosphoribosyltransferase (Hypoxanthine) (EC 2.4.2.8), encoded by hpt [WP_000892188.1] or SAG0325_RS115060.
- 5-Phospho-alpha-D-ribose 1-diphosphate + uracil → Diphosphate + UMP in the cytosol. uracil phosphoribosyltransferase (EC 2.4.2.9), encoded by SAG0325_RS112170 and (SAG0325_RS112170 or SAG0325_RS112585 or upp [WP_000514490.1] or QOR44_RS02145 [WP_000156042.1]).

Genes: SAG0325_RS115410, WP_000365344.1, hpt, SAG0325_RS115060, SAG0325_RS112170, SAG0325_RS112585, upp, QOR44_RS02145